Tyrosine metabolism - Bacillus spizizenii TU-B-10
KEGG pathway bst00350
Organism: Bacillus spizizenii TU-B-10 (Prokaryotes > Bacteria > Bacilli > Bacillus)
Genes are placed on KEGG's reference pathway by orthology. The organism may not use every step.
Class: Metabolism > Amino acid metabolism

Reactions
- L-Tyrosine <=> 3-(4-Hydroxyphenyl)pyruvate. L-Tyrosine + 2-Oxoglutarate <=> 3-(4-Hydroxyphenyl)pyruvate + L-Glutamate (R00734, EC 2.6.1.1, 2.6.1.9). Catalysed by aspartate aminotransferase: aspB (GYO_2463); histidinol-phosphate aminotransferase: hisC (GYO_2489); aspartate aminotransferase: GYO_1248.
- L-Tyrosine => 3-(4-Hydroxyphenyl)pyruvate. L-Tyrosine + H2O + Oxygen <=> 3-(4-Hydroxyphenyl)pyruvate + Ammonia + Hydrogen peroxide (R00729, EC 1.4.3.2). Catalysed by L-amino-acid oxidase: GYO_2300.
- 4-Hydroxyphenylacetate => 3,4-Dihydroxyphenylacetate. 4-Hydroxyphenylacetate + Oxygen + NADH + H+ <=> 3,4-Dihydroxyphenylacetate + NAD+ + H2O (R02698, EC 1.14.14.9). Catalysed by 4-hydroxyphenylacetate 3-monooxygenase: hpaB (GYO_2242).
- Succinate semialdehyde => Succinate. Succinate semialdehyde + NAD+ + H2O <=> Succinate + NADH + H+ (R00713, EC 1.2.1.16). Catalysed by succinate-semialdehyde dehydrogenase / glutarate-semialdehyde dehydrogenase: GYO_0607.
- Succinate semialdehyde => Succinate. Succinate semialdehyde + NADP+ + H2O <=> Succinate + NADPH + H+ (R00714, EC 1.2.1.16, 1.2.1.79). Catalysed by succinate-semialdehyde dehydrogenase / glutarate-semialdehyde dehydrogenase: GYO_0607.
- 3-Hydroxyphenylacetate => 3,4-Dihydroxyphenylacetate. 3-Hydroxyphenylacetate + Oxygen + NADH + H+ <=> 3,4-Dihydroxyphenylacetate + NAD+ + H2O (R03299, EC 1.14.14.9). Catalysed by 4-hydroxyphenylacetate 3-monooxygenase: hpaB.
- 3,4-Dihydroxyphenylethyleneglycol <=> 3,4-Dihydroxymandelaldehyde. 3,4-Dihydroxyphenylethyleneglycol + NAD+ <=> 3,4-Dihydroxymandelaldehyde + NADH + H+ (R04880, EC 1.1.1.1). Catalysed by S-(hydroxymethyl)glutathione dehydrogenase / alcohol dehydrogenase: adhB (GYO_2928).
